Path2Models BMID000000142781: Glycerophospholipid metabolism
Organism: Pseudanabaena sp. PCC 7367
12 reactions and 9 genes.
The model assigns no subsystems; reactions are grouped by the KEGG pathway of their KEGG reaction, so a group may be only a fragment of its pathway. Arrows are two-way because the pipeline did not curate directions.

- H2O + sn-glycero-3-phosphoethanolamine zwitterion <=> H(+) + ethanolamine + sn-glycerol 3-phosphate(2-) in the intracellular. sn-Glycero-3-phosphoethanolamine glycerophosphohydrolase (EC 3.1.4.2, 3.1.4.46), encoded by Pse7367_1436. KEGG R01470.
- CoA + 1-acyl-sn-glycerol 3-phosphate <=> acyl-CoA + sn-glycerol 3-phosphate(2-) in the intracellular. acyl-CoA:sn-glycerol-3-phosphate 1-O-acyltransferase (EC 2.3.1.15), encoded by Pse7367_1847 or Pse7367_2817. KEGG R00851.
- a 1,2-diacylglycerol-3-phosphate + CoA <=> 1-acyl-sn-glycerol 3-phosphate + acyl-CoA in the intracellular. acyl-CoA:1-acyl-sn-glycerol-3-phosphate 2-O-acyltransferase (EC 2.3.1.51), encoded by Pse7367_2953. KEGG R02241.
- H(+) + NADH(2-) + glycerone phosphate <=> sn-glycerol 3-phosphate(2-) + NAD(+) in the intracellular. sn-Glycerol-3-phosphate:NAD+ 2-oxidoreductase (EC 1.1.1.261, 1.1.1.8, 1.1.1.94), encoded by Pse7367_0840. KEGG R00842.
- H(+) + NADPH + glycerone phosphate <=> NADP(+) + sn-glycerol 3-phosphate(2-) in the intracellular. sn-Glycerol-3-phosphate:NADP+ 2-oxidoreductase (EC 1.1.1.261, 1.1.1.94), encoded by Pse7367_0840. KEGG R00844.
- H(+) + sn-glycerol 3-phosphate(2-) + FAD <=> H(+) + FADH2 + glycerone phosphate in the intracellular. sn-Glycerol-3-phosphate:(acceptor) 2-oxidoreductase (EC 1.1.5.3, 1.1.99.5), encoded by Pse7367_0838. KEGG R00848.
- H2O + L-alpha-glycerophosphocholine <=> H(+) + sn-glycerol 3-phosphate(2-) + choline in the intracellular. sn-Glycero-3-phosphocholine glycerophosphohydrolase (EC 3.1.4.2, 3.1.4.46), encoded by Pse7367_1436. KEGG R01030.
- H(+) + CMP + 3-(3-sn-phosphatidyl)-sn-glycerol 1-phosphate <=> a CDP-diacylglycerol + sn-glycerol 3-phosphate(2-) in the intracellular. CDP-diacylglycerol:sn-glycerol-3-phosphate 3-phosphatidyltransferase (EC 2.7.8.5), encoded by Pse7367_2141. KEGG R01801.
- H(+) + diphosphate(3-) + a CDP-diacylglycerol <=> H(+) + a 1,2-diacylglycerol-3-phosphate + CTP(3-) in the intracellular. CTP:phosphatidate cytidyltransferase (EC 2.7.7.41), encoded by Pse7367_0745. KEGG R01799.
- H(+) + a 1,2-diacylglycerol-3-phosphate + ADP <=> ATP + 1,2-diacyl-sn-glycerol in the intracellular. ATP:1,2-diacylglycerol 3-phosphotransferase (EC 2.7.1.107), encoded by Pse7367_0991. KEGG R02240.
- 1,2-diacyl-sn-glycerol + phosphate <=> a 1,2-diacylglycerol-3-phosphate + H2O in the intracellular. 1,2-diacyl-sn-glycerol 3-phosphate phosphohydrolase (EC 3.1.3.4, 3.1.3.81), encoded by Pse7367_0991. KEGG R02239.
- H(+) + a 1,2-diacylglycerol-3-phosphate + CDP <=> 1,2-diacyl-sn-glycerol + CTP(3-) in the intracellular. CTP:1,2-diacyl-sn-glycerol 3-phosphotransferase (EC 2.7.1.174), encoded by Pse7367_0991. KEGG R09944.

Genes: Pse7367_2953, Pse7367_1847, Pse7367_2817, Pse7367_0991, Pse7367_1436, Pse7367_0840, Pse7367_0838, Pse7367_0745, Pse7367_2141